One subsystem of Methylococcus_capsulatus_str._Bath_SEED_model (yw595/SEED), a genome-scale metabolic model of Methylococcus capsulatus str. Bath: 3 reactions and 2 genes.

1. ATP:(d)GMP phosphotransferase, EC 2.7.4.8
   ATP + dGMP ⇌ ADP + dGDP  (cytosol)
   Genes: peg.2017

2. ATP:(d)GMP phosphotransferase, EC 2.7.4.8
   ATP + GMP ⇌ ADP + GDP  (cytosol)
   Genes: peg.2017

3. D-Glyceraldehyde-3-phosphate ketol-isomerase, EC 5.3.1.1
   Glyceraldehyde3-phosphate ⇌ Glycerone-phosphate  (cytosol)
   Genes: peg.1346

Subsystem: MLST